Ascorbate and aldarate metabolism in Salmonella enterica subsp enterica serovar Agona str 42 E 09
Subsystem of AGORA2 Salmonella enterica subsp enterica serovar Agona str 42 E 09, a genome-scale metabolic model of Salmonella enterica subsp enterica serovar Agona str 42 E 09, version 2.01. It holds 9 reactions and 16 genes.

1. 2-Dehydro-3-deoxy-L-arabinonate hydro-lyase (2DDPENTHL), EC 4.2.1.43
   2-Dehydro-3-deoxy-L-pentonate → 2,5-Dioxopentanoate + H2O  (cytosol)
   Genes: SA42_RS16675 or WP_000048160.1
   MetaNetX MNXR7131

2. L-ascorbate 6-phosphate lactonase (ASCBPL), EC 3.1.1.-
   L-ascorbate-6-phosphate + H2O → 3-keto-L-gulonate-6-phosphate + H+  (cytosol)
   Genes: SA42_RS09265
   MetaNetX MNXR68413

3. galactarate dehydratase (GALCTD), EC 4.2.1.42
   D-Galactarate → 5-Dehydro-4-deoxy-D-glucarate + H2O  (cytosol)
   Genes: (WP_000739136.1 or SA42_RS20105) or (SA42_RS20895 or WP_000822143.1 or WP_000697849.1 or SA42_RS20310)
   MetaNetX MNXR2498

4. 5-Dehydro-4-deoxy-D-glucarate hydro-lyase (decarboxylating), irreversible (D4DGCDi)
   5-Dehydro-4-deoxy-D-glucarate + H+ → 2,5-Dioxopentanoate + CO2 + H2O  (cytosol)
   Genes: WP_000565903.1

5. 5-dehydro-4-deoxyglucarate aldolase (GLCRAL), EC 4.1.2.20
   5-Dehydro-4-deoxy-D-glucarate → 2-Hydroxy-3-oxopropanoate + Pyruvate  (cytosol)
   Genes: SA42_RS20100
   MetaNetX MNXR2674

6. 2-dehydro-3-deoxyglucarate aldolase (EC 4.1.2.20) (2DH3DGLCA)
   2-Hydroxy-3-oxopropanoate + Pyruvate ⇌ 2-Dehydro-3-deoxy-D-glucarate  (cytosol)
   Genes: SA42_RS20100
   MetaNetX MNXR6097

7. glucarate dehydratase (GLCRD), EC 4.2.1.40
   D-glucarate(2-) → 5-Dehydro-4-deoxy-D-glucarate + H2O  (cytosol)
   Genes: (SA42_RS19455 or WP_071591117.1 or WP_000107112.1) or WP_000282953.1
   MetaNetX MNXR2675

8. D-glucarate hydro-lyase (GLCRHL), EC 4.2.1.40
   D-glucarate(2-) → 2-Dehydro-3-deoxy-D-glucarate + H2O  (cytosol)
   Genes: (WP_000107112.1 or WP_071591117.1 or SA42_RS19455) or WP_000282953.1
   MetaNetX MNXR17798

9. L-Gulono-1,4-lactone lactonohydrolase (LGCN14LACH)
   L-gulono-1,4-lactone + H2O ⇌ L-gulonate + H+  (cytosol)
   Genes: WP_000560527.1